# Microbial metabolism in diverse environments - Candidatus Endoriftia persephonae (part 1 of 2)
KEGG pathway eps01120
Organism: Candidatus Endoriftia persephonae (Prokaryotes > Bacteria > other Gammaproteobacteria > Endoriftia)
The steps and any description are KEGG's general ones. This genome's genes are matched to them by orthology.
Only part of this genome's gene assignments is listed here.
Class: Pathway map

## Pentose phosphate pathway, oxidative phase, glucose-6P => ribulose-5P (module M00006, complete in this genome)
1. beta-D-Glucose 6-phosphate <=> D-Glucono-1,5-lactone 6-phosphate. beta-D-Glucose 6-phosphate + NADP+ <=> D-Glucono-1,5-lactone 6-phosphate + NADPH + H+ (R02736, EC 1.1.1.363, 1.1.1.49). Catalysed by glucose-6-phosphate 1-dehydrogenase: zwf (L0Y14_06490). Alternatively: beta-D-Glucose 6-phosphate + NAD+ <=> D-Glucono-1,5-lactone 6-phosphate + NADH + H+ (R10907, EC 1.1.1.363). Catalysed by glucose-6-phosphate 1-dehydrogenase: zwf.
2. D-Glucono-1,5-lactone 6-phosphate <=> 6-Phospho-D-gluconate. D-Glucono-1,5-lactone 6-phosphate + H2O <=> 6-Phospho-D-gluconate (R02035, EC 3.1.1.31). Catalysed by 6-phosphogluconolactonase: pgl (L0Y14_06495), pgl (L0Y14_12675).
3. 6-Phospho-D-gluconate <=> D-Ribulose 5-phosphate. 6-Phospho-D-gluconate + NADP+ <=> D-Ribulose 5-phosphate + CO2 + NADPH + H+ (R01528, EC 1.1.1.44). Catalysed by 6-phosphogluconate dehydrogenase: gndA (L0Y14_06500). Alternatively: 6-Phospho-D-gluconate + NAD+ <=> D-Ribulose 5-phosphate + CO2 + NADH + H+ (R10221, EC 1.1.1.343). Catalysed by 6-phosphogluconate dehydrogenase: gndA.

## Denitrification, nitrate => nitrogen (module M00529, complete in this genome)
1. Nitrate <=> Nitrite. Nitrite + Acceptor + H2O <=> Nitrate + Reduced acceptor (R00798, EC 1.7.99.-). Catalysed by nitrate reductase / nitrite oxidoreductase, alpha subunit: L0Y14_00940; nitrate reductase / nitrite oxidoreductase, beta subunit: narH (L0Y14_00945); nitrate reductase gamma subunit: narI (L0Y14_00955); nitrate reductase (cytochrome): napA (L0Y14_06895); nitrate reductase (cytochrome), electron transfer subunit: L0Y14_06910.
Alternative to step 1: Nitrate => Nitrite. 2 Ferrocytochrome + Nitrate <=> 2 Ferricytochrome + Nitrite + H2O (R03071, EC 1.9.6.1). Catalysed by nitrate reductase (cytochrome): napA.
2. Nitrite <=> Nitric oxide. Nitric oxide + H2O + Ferricytochrome c <=> Nitrite + Ferrocytochrome c + H+ (R00783, EC 1.7.2.1). Catalysed by nitrite reductase (NO-forming) / hydroxylamine reductase: L0Y14_00525. Alternatively: Nitric oxide + H2O + Oxidized azurin <=> Nitrite + Reduced azurin + H+ (R00785, EC 1.7.2.1). Catalysed by nitrite reductase (NO-forming) / hydroxylamine reductase: L0Y14_00525.
3. Nitric oxide <=> Nitrous oxide. 2 Nitric oxide + 2 Ferrocytochrome c + 2 H+ <=> Nitrous oxide + 2 Ferricytochrome c + H2O (R00294, EC 1.7.2.5). Catalysed by nitric oxide reductase subunit C: L0Y14_00510, L0Y14_00620; nitric oxide reductase subunit B: L0Y14_00515, L0Y14_00625.
4. Nitrous oxide <=> Nitrogen. Nitrogen + 2 Ferricytochrome c + H2O <=> Nitrous oxide + 2 Ferrocytochrome c + 2 H+ (R02804, EC 1.7.2.4). Catalysed by nitrous-oxide reductase: nosZ (L0Y14_10720).

## CAM (Crassulacean acid metabolism), light (module M00169, complete in this genome)
1. (S)-Malate <=> Pyruvate + CO2. (S)-Malate + NADP+ <=> Pyruvate + CO2 + NADPH + H+ (R00216, EC 1.1.1.40). Catalysed by malate dehydrogenase (oxaloacetate-decarboxylating)(NADP+): L0Y14_07460.
2. Pyruvate <=> Phosphoenolpyruvate. ATP + Pyruvate + Orthophosphate <=> AMP + Phosphoenolpyruvate + Diphosphate (R00206, EC 2.7.9.1). Catalysed by pyruvate, orthophosphate dikinase: ppdK (L0Y14_08835).

## Reductive citrate cycle (Arnon-Buchanan cycle) (module M00173, partly present)
1. Acetyl-CoA <=> Pyruvate. 2 Reduced ferredoxin + Acetyl-CoA + CO2 + 2 H+ <=> 2 Oxidized ferredoxin + Pyruvate + CoA (R01196, EC 1.2.7.1, 1.2.7.11). Catalysed by 2-oxoglutarate/2-oxoacid ferredoxin oxidoreductase subunit alpha: L0Y14_10635, L0Y14_11960, L0Y14_16040; 2-oxoglutarate/2-oxoacid ferredoxin oxidoreductase subunit beta: L0Y14_10630, L0Y14_11965, L0Y14_16045; pyruvate-ferredoxin/flavodoxin oxidoreductase: nifJ (L0Y14_07110), L0Y14_07260, nifJ (L0Y14_13380), L0Y14_16065. Alternatively: Pyruvate + CoA + Oxidized flavodoxin <=> Acetyl-CoA + CO2 + Reduced flavodoxin (R10866, EC 1.2.8.1). Catalysed by pyruvate-ferredoxin/flavodoxin oxidoreductase: nifJ, L0Y14_07260, L0Y14_16065.
2. Pyruvate <=> Phosphoenolpyruvate. ATP + Pyruvate + H2O <=> AMP + Phosphoenolpyruvate + Orthophosphate (R00199, EC 2.7.9.2). Catalysed by pyruvate, water dikinase: ppsA (L0Y14_07225), ppsA (L0Y14_12645). Alternatively: Reaction R00206 (ppdK), as in step 2 of module M00169.
3. Phosphoenolpyruvate <=> Oxaloacetate. Reaction R00345.
4. Oxaloacetate <=> (S)-Malate. (S)-Malate + NAD+ <=> Oxaloacetate + NADH + H+ (R00342, EC 1.1.1.37). Catalysed by malate dehydrogenase: L0Y14_12030, mdh (L0Y14_16015), mdh (L0Y14_16020).
5. (S)-Malate <=> Fumarate. (S)-Malate <=> Fumarate + H2O (R01082, EC 4.2.1.2). Catalysed by fumarate hydratase, class I: L0Y14_13885.
6. Fumarate <=> Succinate. Quinone + Succinate <=> Hydroquinone + Fumarate (R02164, EC 1.3.5.1). Catalysed by succinate dehydrogenase flavoprotein subunit: sdhA (L0Y14_07475), sdhA (L0Y14_07700); succinate dehydrogenase iron-sulfur subunit: L0Y14_07480, sdhB (L0Y14_07695); succinate dehydrogenase cytochrome b subunit: sdhC (L0Y14_07465), L0Y14_07705; succinate dehydrogenase membrane anchor subunit: sdhD (L0Y14_07470).
7. Succinate <=> Succinyl-CoA. ATP + Succinate + CoA <=> ADP + Orthophosphate + Succinyl-CoA (R00405, EC 6.2.1.5). Catalysed by succinyl-CoA synthetase alpha subunit: sucD (L0Y14_16075); succinyl-CoA synthetase beta subunit: sucC (L0Y14_16070).
8. Succinyl-CoA <=> 2-Oxoglutarate. 2 Reduced ferredoxin + Succinyl-CoA + CO2 + 2 H+ <=> 2 Oxidized ferredoxin + 2-Oxoglutarate + CoA (R01197, EC 1.2.7.11, 1.2.7.3). Catalysed by 2-oxoglutarate/2-oxoacid ferredoxin oxidoreductase subunit alpha: L0Y14_10635, L0Y14_11960, L0Y14_16040; 2-oxoglutarate/2-oxoacid ferredoxin oxidoreductase subunit beta: L0Y14_10630, L0Y14_11965, L0Y14_16045; 2-oxoglutarate ferredoxin oxidoreductase subunit delta: L0Y14_11955; 2-oxoglutarate ferredoxin oxidoreductase subunit gamma: L0Y14_11970.
9. 2-Oxoglutarate <=> Isocitrate. Isocitrate + NADP+ <=> 2-Oxoglutarate + CO2 + NADPH + H+ (R00267, EC 1.1.1.42). Catalysed by isocitrate dehydrogenase: L0Y14_12010.
10. Isocitrate <=> cis-Aconitate. Isocitrate <=> cis-Aconitate + H2O (R01900, EC 4.2.1.3). Catalysed by aconitate hydratase: L0Y14_12015; aconitate hydratase 2 / 2-methylisocitrate dehydratase: acnB (L0Y14_06620).
11. cis-Aconitate <=> Citrate. Citrate <=> cis-Aconitate + H2O (R01325, EC 4.2.1.3). Catalysed by aconitate hydratase: L0Y14_12015; aconitate hydratase 2 / 2-methylisocitrate dehydratase: acnB.
12. Citrate <=> (3S)-Citryl-CoA. Reaction R01322.
13. (3S)-Citryl-CoA <=> Oxaloacetate + Acetyl-CoA. Reaction R00354.

## Pentose phosphate pathway (Pentose phosphate cycle) (module M00004, partly present)
1. beta-D-Glucose 6-phosphate <=> D-Glucono-1,5-lactone 6-phosphate. Reaction R02736 (zwf), as in step 1 of module M00006. Alternatively: Reaction R10907 (zwf), as in step 1 of module M00006.
2. D-Glucono-1,5-lactone 6-phosphate <=> 6-Phospho-D-gluconate. Reaction R02035 (pgl), as in step 2 of module M00006.
3. 6-Phospho-D-gluconate <=> D-Ribulose 5-phosphate. Reaction R01528 (gndA), as in step 3 of module M00006. Alternatively: Reaction R10221 (gndA), as in step 3 of module M00006.
4. D-Ribulose 5-phosphate <=> D-Xylulose 5-phosphate (R01529, EC 5.1.3.1). Catalysed by ribulose-phosphate 3-epimerase: rpe (L0Y14_01100).
5. From the product of step 3: D-Ribulose 5-phosphate <=> D-Ribose 5-phosphate. D-Ribose 5-phosphate <=> D-Ribulose 5-phosphate (R01056, EC 5.3.1.6). Catalysed by ribose 5-phosphate isomerase A: rpiA (L0Y14_15445).
6. D-Ribose 5-phosphate + D-Xylulose 5-phosphate <=> Sedoheptulose 7-phosphate + D-Glyceraldehyde 3-phosphate. Sedoheptulose 7-phosphate + D-Glyceraldehyde 3-phosphate <=> D-Ribose 5-phosphate + D-Xylulose 5-phosphate (R01641, EC 2.2.1.1). Catalysed by transketolase: tkt (L0Y14_12945).
7. Sedoheptulose 7-phosphate + D-Glyceraldehyde 3-phosphate <=> D-Erythrose 4-phosphate + D-Fructose 6-phosphate. Reaction R08575.
8. D-Erythrose 4-phosphate + D-Xylulose 5-phosphate <=> D-Fructose 6-phosphate + D-Glyceraldehyde 3-phosphate. D-Fructose 6-phosphate + D-Glyceraldehyde 3-phosphate <=> D-Erythrose 4-phosphate + D-Xylulose 5-phosphate (R01067, EC 2.2.1.1). Catalysed by transketolase: tkt.
9. D-Fructose 6-phosphate <=> alpha-D-Glucose 6-phosphate. alpha-D-Glucose 6-phosphate <=> D-Fructose 6-phosphate (R13199, EC 5.3.1.9). Catalysed by glucose-6-phosphate isomerase: pgi (L0Y14_11145).
10. alpha-D-Glucose 6-phosphate <=> beta-D-Glucose 6-phosphate (R02739, EC 5.3.1.9). Catalysed by glucose-6-phosphate isomerase: pgi.

## Reductive pentose phosphate cycle (Calvin cycle) (module M00165, partly present)
1. CO2 + D-Ribulose 1,5-bisphosphate <=> 3-Phospho-D-glycerate. D-Ribulose 1,5-bisphosphate + CO2 + H2O <=> 2 3-Phospho-D-glycerate (R00024, EC 4.1.1.39). Catalysed by ribulose-bisphosphate carboxylase large chain: L0Y14_04080.
2. 3-Phospho-D-glycerate <=> 3-Phospho-D-glyceroyl phosphate. ATP + 3-Phospho-D-glycerate <=> ADP + 3-Phospho-D-glyceroyl phosphate (R01512, EC 2.7.2.3). Catalysed by phosphoglycerate kinase: L0Y14_12935.
3. 3-Phospho-D-glyceroyl phosphate <=> D-Glyceraldehyde 3-phosphate. D-Glyceraldehyde 3-phosphate + Orthophosphate + NAD+ <=> 3-Phospho-D-glyceroyl phosphate + NADH + H+ (R01061, EC 1.2.1.12). Catalysed by glyceraldehyde 3-phosphate dehydrogenase (phosphorylating): gap (L0Y14_12940).
4. D-Glyceraldehyde 3-phosphate <=> Glycerone phosphate (R01015, EC 5.3.1.1). Catalysed by triosephosphate isomerase (TIM): tpiA (L0Y14_04985).
5. D-Glyceraldehyde 3-phosphate + Glycerone phosphate <=> D-Fructose 1,6-bisphosphate. D-Fructose 1,6-bisphosphate <=> Glycerone phosphate + D-Glyceraldehyde 3-phosphate (R01068, EC 4.1.2.13). Catalysed by fructose-bisphosphate aldolase, class II: fba (L0Y14_12925); fructose-bisphosphate aldolase, class I: L0Y14_07095.
6. D-Fructose 1,6-bisphosphate <=> D-Fructose 6-phosphate. Reaction R00762.
7. D-Fructose 6-phosphate + D-Glyceraldehyde 3-phosphate <=> D-Erythrose 4-phosphate + D-Xylulose 5-phosphate. Reaction R01067 (tkt), as in step 8 of module M00004.
8. D-Erythrose 4-phosphate + Glycerone phosphate <=> Sedoheptulose 1,7-bisphosphate. Sedoheptulose 1,7-bisphosphate <=> Glycerone phosphate + D-Erythrose 4-phosphate (R01829, EC 4.1.2.13). Catalysed by fructose-bisphosphate aldolase, class II: fba; fructose-bisphosphate aldolase, class I: L0Y14_07095.
9. From the product of step 7: D-Erythrose 4-phosphate + D-Fructose 6-phosphate <=> Sedoheptulose 7-phosphate + D-Glyceraldehyde 3-phosphate. Reaction R08575.
10. From the product of step 8: Sedoheptulose 1,7-bisphosphate <=> Sedoheptulose 7-phosphate. Reaction R01845.
11. Sedoheptulose 7-phosphate + D-Glyceraldehyde 3-phosphate <=> D-Ribose 5-phosphate + D-Xylulose 5-phosphate. Reaction R01641 (tkt), as in step 6 of module M00004.
12. D-Ribose 5-phosphate <=> D-Ribulose 5-phosphate. Reaction R01056 (rpiA), as in step 5 of module M00004.
13. From the product of step 11: D-Xylulose 5-phosphate <=> D-Ribulose 5-phosphate. Reaction R01529 (rpe), as in step 4 of module M00004.
14. D-Ribulose 5-phosphate <=> D-Ribulose 1,5-bisphosphate. Reaction R01523.

## Formaldehyde assimilation, serine pathway (module M00346, partly present)
1. Glycine <=> L-Serine. 5,10-Methylenetetrahydrofolate + Glycine + H2O <=> Tetrahydrofolate + L-Serine (R00945, EC 2.1.2.1). Catalysed by glycine hydroxymethyltransferase: L0Y14_08700.
2. L-Serine <=> Hydroxypyruvate. L-Serine + Glyoxylate <=> Hydroxypyruvate + Glycine (R00588, EC 2.6.1.45). Catalysed by alanine-glyoxylate transaminase / serine-glyoxylate transaminase / serine-pyruvate transaminase: L0Y14_12835.
3. Hydroxypyruvate <=> D-Glycerate. Reaction R01388.
4. D-Glycerate <=> 2-Phospho-D-glycerate. D-Glycerate + ATP <=> 2-Phospho-D-glycerate + ADP (R08572, EC 2.7.1.165). Catalysed by glycerate 2-kinase: L0Y14_02805.
5. 2-Phospho-D-glycerate <=> Phosphoenolpyruvate. 2-Phospho-D-glycerate <=> Phosphoenolpyruvate + H2O (R00658, EC 4.2.1.11). Catalysed by enolase 1/2/3: eno (L0Y14_04620).
6. Phosphoenolpyruvate <=> Oxaloacetate. Reaction R00345.
7. Oxaloacetate <=> (S)-Malate. Reaction R00342 (L0Y14_12030, mdh), as in step 4 of module M00173.
8. (S)-Malate <=> L-Malyl-CoA. Reaction R01256.
9. L-Malyl-CoA <=> Glyoxylate. Reaction R00473.
10. Glyoxylate <=> Glycine. Reaction R00588 (L0Y14_12835), as in step 2 of module M00346.

## Methylcitrate cycle (module M00982, partly present)
1. Oxaloacetate + Propanoyl-CoA <=> 2-Methylcitrate. Reaction R00931.
2. 2-Methylcitrate <=> 2-Methyl-trans-aconitate. Reaction R11263.
3. 2-Methyl-trans-aconitate <=> (Z)-But-2-ene-1,2,3-tricarboxylate. Reaction R11264.
Alternative to steps 2-3: 2-Methylcitrate <=> (Z)-But-2-ene-1,2,3-tricarboxylate. 2-Methylcitrate <=> (Z)-But-2-ene-1,2,3-tricarboxylate + H2O (R04424, EC 4.2.1.79). Catalysed by 2-methylcitrate dehydratase: L0Y14_07750.
4. (Z)-But-2-ene-1,2,3-tricarboxylate <=> (2S,3R)-3-Hydroxybutane-1,2,3-tricarboxylate. (2S,3R)-3-Hydroxybutane-1,2,3-tricarboxylate <=> (Z)-But-2-ene-1,2,3-tricarboxylate + H2O (R04425, EC 4.2.1.99). Catalysed by aconitate hydratase 2 / 2-methylisocitrate dehydratase: acnB.
5. (2S,3R)-3-Hydroxybutane-1,2,3-tricarboxylate <=> Succinate. Reaction R00409.
6. Succinate <=> Fumarate. Reaction R02164 (sdhA, L0Y14_07480, sdhB, sdhC, L0Y14_07705, sdhD), as in step 6 of module M00173.
7. Fumarate <=> (S)-Malate. Reaction R01082 (L0Y14_13885), as in step 5 of module M00173.
8. (S)-Malate <=> Oxaloacetate. Reaction R00342 (L0Y14_12030, mdh), as in step 4 of module M00173.

## Dissimilatory sulfate reduction, sulfate => H2S (module M00596, partly present)
1. Sulfate <=> Adenylyl sulfate. ATP + Sulfate <=> Diphosphate + Adenylyl sulfate (R00529, EC 2.7.7.4). Catalysed by sulfate adenylyltransferase: sat (L0Y14_06615).
2. Adenylyl sulfate <=> Sulfite. AMP + Sulfite + FAD <=> Adenylyl sulfate + FADH2 (R08553, EC 1.8.99.2). Catalysed by adenylylsulfate reductase, subunit A: aprA (L0Y14_00900); adenylylsulfate reductase, subunit B: aprB (L0Y14_00895).
3. Sulfite <=> Protein-trisulfide. Protein-trisulfide + NAD+ + 3 H2O <=> Protein dithiol + Sulfite + NADH + H+ (R00861, EC 1.8.1.22). Catalysed by dissimilatory sulfite reductase alpha subunit: dsrA (L0Y14_12185); dissimilatory sulfite reductase beta subunit: dsrB (L0Y14_12180).
4. Protein-trisulfide <=> Hydrogen sulfide. Hydrogen sulfide + Protein dithiol + 2 p-Benzoquinone <=> Protein-trisulfide + 2 Hydroquinone (R13227, EC 1.8.5.10). Catalysed by [DsrC]-trisulfide reductase subunit P: nrfD (L0Y14_12130).

## Assimilatory nitrate reduction, nitrate => ammonia (module M00531, partly present)
1. Nitrate <=> Nitrite. Reaction R00798 (L0Y14_00940, narH, narI, napA, L0Y14_06910), as in step 1 of module M00529.
2. Nitrite <=> Ammonia. Ammonia + 3 NAD+ + 2 H2O <=> Nitrite + 3 NADH + 3 H+ (R00787, EC 1.7.1.4). Catalysed by nitrite reductase [NAD(P)H] small subunit: nirD (L0Y14_01990); nitrite reductase [NAD(P)H] large subunit: nirB (L0Y14_01985). Alternatively: Ammonia + 3 NADP+ + 2 H2O <=> Nitrite + 3 NADPH + 3 H+ (R00789, EC 1.7.1.4). Catalysed by nitrite reductase [NAD(P)H] small subunit: nirD; nitrite reductase [NAD(P)H] large subunit: nirB.

## Further reactions
Acetyl-CoA <=> Malonyl-CoA. ATP + Acetyl-CoA + HCO3- <=> ADP + Orthophosphate + Malonyl-CoA (R00742, EC 6.4.1.2). Catalysed by acetyl-CoA carboxylase, biotin carboxylase subunit: accC (L0Y14_01425); acetyl-CoA carboxylase carboxyl transferase subunit alpha: accA (L0Y14_04910); acetyl-CoA carboxylase carboxyl transferase subunit beta: accD (L0Y14_10350); acetyl-CoA carboxylase biotin carboxyl carrier protein: accB (L0Y14_01430).
3-Hydroxypropionyl-CoA <=> Propenoyl-CoA. 3-Hydroxypropionyl-CoA <=> Propenoyl-CoA + H2O (R03045, EC 4.2.1.17). Catalysed by 3-hydroxyacyl-CoA dehydrogenase / enoyl-CoA hydratase / 3-hydroxybutyryl-CoA epimerase: L0Y14_07375.
Propenoyl-CoA <=> Propanoyl-CoA. Propanoyl-CoA + NADP+ <=> Propenoyl-CoA + NADPH + H+ (R00919, EC 1.3.1.-). Catalysed by acrylyl-CoA reductase (NADPH): L0Y14_13890.
Crotonoyl-CoA <=> (S)-3-Hydroxybutanoyl-CoA. (S)-3-Hydroxybutanoyl-CoA <=> Crotonoyl-CoA + H2O (R03026, EC 4.2.1.17). Catalysed by 3-hydroxyacyl-CoA dehydrogenase / enoyl-CoA hydratase / 3-hydroxybutyryl-CoA epimerase: L0Y14_07375.
(S)-3-Hydroxybutanoyl-CoA <=> Acetoacetyl-CoA. (S)-3-Hydroxybutanoyl-CoA + NAD+ <=> Acetoacetyl-CoA + NADH + H+ (R01975, EC 1.1.1.35). Catalysed by 3-hydroxyacyl-CoA dehydrogenase / enoyl-CoA hydratase / 3-hydroxybutyryl-CoA epimerase: L0Y14_07375.
Acetoacetyl-CoA <=> Acetyl-CoA. 2 Acetyl-CoA <=> CoA + Acetoacetyl-CoA (R00238, EC 2.3.1.9). Catalysed by acetyl-CoA C-acetyltransferase: L0Y14_07380.
Oxaloacetate + Acetyl-CoA <=> Citrate. Citrate + CoA <=> Acetyl-CoA + H2O + Oxaloacetate (R00351, EC 2.3.3.1). Catalysed by citrate synthase: L0Y14_07455, L0Y14_16010.
Isocitrate <=> Oxalosuccinate. Isocitrate + NADP+ <=> Oxalosuccinate + NADPH + H+ (R01899, EC 1.1.1.42). Catalysed by isocitrate dehydrogenase: L0Y14_12010.
Oxalosuccinate <=> 2-Oxoglutarate. Oxalosuccinate <=> 2-Oxoglutarate + CO2 (R00268, EC 1.1.1.42). Catalysed by isocitrate dehydrogenase: L0Y14_12010.
2-Oxoglutarate <=> L-Glutamate. L-Glutamate + NADP+ + H2O <=> 2-Oxoglutarate + Ammonia + NADPH + H+ (R00248, EC 1.4.1.13, 1.4.1.3). Catalysed by glutamate dehydrogenase (NAD(P)+): L0Y14_11870; glutamate synthase (NADPH) large chain: gltB (L0Y14_15955); glutamate synthase (NADPH) small chain: L0Y14_05550, L0Y14_06315, L0Y14_15950.
(R)-2-Hydroxyglutarate <=> 2-Oxoglutarate (R13036, EC 1.1.-.-). Catalysed by (R)-2-hydroxyglutarate dehydrogenase: L0Y14_12650.
trans-Cinnamate <=> cis-3-(3-Carboxyethenyl)-3,5-cyclohexadiene-1,2-diol. trans-Cinnamate + Oxygen + NADH + H+ <=> cis-3-(3-Carboxyethenyl)-3,5-cyclohexadiene-1,2-diol + NAD+ (R06783, EC 1.14.12.19). Catalysed by 3-phenylpropionate/trans-cinnamate dioxygenase ferredoxin component: L0Y14_06930.
5-Carboxy-2-pentenoyl-CoA <=> (3S)-3-Hydroxyadipyl-CoA. 5-Carboxy-2-pentenoyl-CoA + H2O <=> (3S)-3-Hydroxyadipyl-CoA (R06942, EC 4.2.1.17). Catalysed by 3-hydroxyacyl-CoA dehydrogenase / enoyl-CoA hydratase / 3-hydroxybutyryl-CoA epimerase: L0Y14_07375.
